Metabolic pathways - Kocuria rhizophila (part 3 of 6)
KEGG pathway krh01100
Organism: Kocuria rhizophila (Prokaryotes > Bacteria > Actinomycetota > Kocuria)
Projected from a reference pathway through KEGG orthologs, so not all of it need apply to this organism.

Heme biosynthesis, bacteria, glutamyl-tRNA => coproporphyrin III => heme (module M00926, partly present)
(8) Coproporphyrin III <=> Fe-coproporphyrin III. Fe-coproporphyrin III + 2 H+ <=> Coproporphyrin III + Fe2+ (R11329, EC 4.99.1.9). Catalysed by protoporphyrin/coproporphyrin ferrochelatase: hemH.
(9) Fe-coproporphyrin III <=> Heme. Reaction R11522. No gene is listed for this step.

Leucine degradation, leucine => acetoacetate + acetyl-CoA (module M00036, partly present)
(1) L-Leucine <=> 4-Methyl-2-oxopentanoate. L-Leucine + 2-Oxoglutarate <=> 4-Methyl-2-oxopentanoate + L-Glutamate (R01090, EC 2.6.1.42). Catalysed by branched-chain amino acid aminotransferase: ilvE.
(2) 4-Methyl-2-oxopentanoate + Enzyme N6-(lipoyl)lysine => [Dihydrolipoyllysine-residue (2-methylpropanoyl)transferase] S-(3-methylbutanoyl)dihydrolipoyllysine. 4-Methyl-2-oxopentanoate + Thiamin diphosphate <=> 3-Methyl-1-hydroxybutyl-ThPP + CO2 (R07601, EC 1.2.4.4). Catalysed by 2-oxoisovalerate dehydrogenase E1 component subunit alpha: KRH_03440, KRH_21250; 2-oxoisovalerate dehydrogenase E1 component subunit beta: KRH_03450, KRH_21260. Then: 3-Methyl-1-hydroxybutyl-ThPP + Enzyme N6-(lipoyl)lysine <=> [Dihydrolipoyllysine-residue (2-methylpropanoyl)transferase] S-(3-methylbutanoyl)dihydrolipoyllysine + Thiamin diphosphate (R07602, EC 1.2.4.4). Catalysed by 2-oxoisovalerate dehydrogenase E1 component subunit alpha: KRH_03440, KRH_21250; 2-oxoisovalerate dehydrogenase E1 component subunit beta: KRH_03450, KRH_21260.
(3) [Dihydrolipoyllysine-residue (2-methylpropanoyl)transferase] S-(3-methylbutanoyl)dihydrolipoyllysine <=> 3-Methylbutanoyl-CoA + Enzyme N6-(dihydrolipoyl)lysine. 3-Methylbutanoyl-CoA + Enzyme N6-(dihydrolipoyl)lysine <=> CoA + [Dihydrolipoyllysine-residue (2-methylpropanoyl)transferase] S-(3-methylbutanoyl)dihydrolipoyllysine (R04097, EC 2.3.1.168). Catalysed by 2-oxoisovalerate dehydrogenase E2 component (dihydrolipoyl transacylase): KRH_03460, KRH_21270.
(4) Enzyme N6-(dihydrolipoyl)lysine <=> Enzyme N6-(lipoyl)lysine. Reaction R07618 (lpd), as in step 6 of module M00009.
(5) From the product of step 3: 3-Methylbutanoyl-CoA <=> 3-Methylcrotonyl-CoA. 3-Methylbutanoyl-CoA + FAD <=> 3-Methylcrotonyl-CoA + FADH2 (R04095, EC 1.3.8.7). Catalysed by acyl-CoA dehydrogenase: KRH_20400.
(6) 3-Methylcrotonyl-CoA <=> 3-Methylglutaconyl-CoA. ATP + 3-Methylcrotonyl-CoA + HCO3- <=> ADP + Orthophosphate + 3-Methylglutaconyl-CoA (R04138, EC 6.4.1.4). Catalysed by 3-methylcrotonyl-CoA carboxylase alpha subunit: accA (KRH_22760); 3-methylcrotonyl-CoA carboxylase beta subunit: accD (KRH_22770).
(7) 3-Methylglutaconyl-CoA <=> (S)-3-Hydroxy-3-methylglutaryl-CoA. Reaction R02085. No gene is listed for this step.
(8) (S)-3-Hydroxy-3-methylglutaryl-CoA <=> Acetoacetate. Reaction R01360. No gene is listed for this step.

Menaquinone biosynthesis, chorismate (+ polyprenyl-PP) => menaquinol (module M00116, partly present)
(1) Chorismate <=> Isochorismate (R01717, EC 5.4.4.2). Catalysed by menaquinone-specific isochorismate synthase: KRH_05420.
(2) Isochorismate <=> 2-Succinyl-5-enolpyruvyl-6-hydroxy-3-cyclohexene-1-carboxylate. Isochorismate + 2-Oxoglutarate <=> 2-Succinyl-5-enolpyruvyl-6-hydroxy-3-cyclohexene-1-carboxylate + CO2 (R08165, EC 2.2.1.9). Catalysed by 2-succinyl-5-enolpyruvyl-6-hydroxy-3-cyclohexene-1-carboxylate synthase: menD (KRH_05390).
(3) 2-Succinyl-5-enolpyruvyl-6-hydroxy-3-cyclohexene-1-carboxylate <=> (1R,6R)-6-Hydroxy-2-succinylcyclohexa-2,4-diene-1-carboxylate. Reaction R08166. No gene is listed for this step.
(4) (1R,6R)-6-Hydroxy-2-succinylcyclohexa-2,4-diene-1-carboxylate <=> 2-Succinylbenzoate. 2-Succinylbenzoate + H2O <=> (1R,6R)-6-Hydroxy-2-succinylcyclohexa-2,4-diene-1-carboxylate (R04031, EC 4.2.1.113). Catalysed by o-succinylbenzoate synthase: menC (KRH_05330).
(5) 2-Succinylbenzoate <=> 2-Succinylbenzoyl-CoA. ATP + 2-Succinylbenzoate + CoA <=> AMP + Diphosphate + 2-Succinylbenzoyl-CoA (R04030, EC 6.2.1.26). Catalysed by o-succinylbenzoate---CoA ligase: menE (KRH_04960).
(6) 2-Succinylbenzoyl-CoA <=> 1,4-Dihydroxy-2-naphthoyl-CoA. 2-Succinylbenzoyl-CoA <=> 1,4-Dihydroxy-2-naphthoyl-CoA + H2O (R07263, EC 4.1.3.36). Catalysed by naphthoate synthase: menB (KRH_04970).
(7) 1,4-Dihydroxy-2-naphthoyl-CoA <=> 1,4-Dihydroxy-2-naphthoate. Reaction R07262. No gene is listed for this step.
(8) 1,4-Dihydroxy-2-naphthoate + all-trans-Polyprenyl diphosphate <=> Demethylmenaquinol. all-trans-Polyprenyl diphosphate + 1,4-Dihydroxy-2-naphthoate <=> Demethylmenaquinol + Diphosphate + CO2 (R10757, EC 2.5.1.74). Catalysed by 1,4-dihydroxy-2-naphthoate polyprenyltransferase: menA (KRH_04940).
(9) Demethylmenaquinol <=> Menaquinol. Demethylmenaquinol + S-Adenosyl-L-methionine <=> Menaquinol + S-Adenosyl-L-homocysteine (R09736, EC 2.1.1.163). Catalysed by demethylmenaquinone methyltransferase / 2-methoxy-6-polyprenyl-1,4-benzoquinol methylase: menH (KRH_14350).

Photorespiration (module M00532, partly present)
(1) D-Ribulose 1,5-bisphosphate <=> 2-Phosphoglycolate + 3-Phospho-D-glycerate. Reaction R03140. No gene is listed for this step.
(2) 2-Phosphoglycolate <=> Glycolate. 2-Phosphoglycolate + H2O <=> Glycolate + Orthophosphate (R01334, EC 3.1.3.18). Catalysed by phosphoglycolate phosphatase: KRH_12040.
(3) Glycolate + Oxygen <=> Glyoxylate + Hydrogen peroxide. Reaction R00475. No gene is listed for this step.
(4) Hydrogen peroxide => Oxygen. 2 Hydrogen peroxide <=> Oxygen + 2 H2O (R00009, EC 1.11.1.6). Catalysed by catalase: katA (KRH_05290), katA (KRH_05500), katE (KRH_22630).
(5) From the product of step 3: Glyoxylate + L-Glutamate <=> 2-Oxoglutarate + Glycine. Glycine + 2-Oxoglutarate <=> Glyoxylate + L-Glutamate (R00372, EC 2.6.1.44, 2.6.1.-). Catalysed by alanine-glyoxylate transaminase / serine-glyoxylate transaminase / serine-pyruvate transaminase: KRH_19950; 2-aminoadipate transaminase: KRH_21340, KRH_22450.
Alternative to step 5: Glyoxylate <=> Glycine. L-Alanine + Glyoxylate <=> Pyruvate + Glycine (R00369, EC 2.6.1.44, 2.6.1.-). Catalysed by alanine-glyoxylate transaminase / serine-glyoxylate transaminase / serine-pyruvate transaminase: KRH_19950; 2-aminoadipate transaminase: KRH_21340, KRH_22450.
(6) Glycine <=> L-Serine. 5,10-Methylenetetrahydrofolate + Glycine + H2O <=> Tetrahydrofolate + L-Serine (R00945, EC 2.1.2.1). Catalysed by glycine hydroxymethyltransferase: glyA (KRH_18000).
(7) L-Serine + Glyoxylate <=> Hydroxypyruvate + Glycine (R00588, EC 2.6.1.45). Catalysed by alanine-glyoxylate transaminase / serine-glyoxylate transaminase / serine-pyruvate transaminase: KRH_19950.
(8) Hydroxypyruvate <=> D-Glycerate. D-Glycerate + NAD+ <=> Hydroxypyruvate + NADH + H+ (R01388, EC 1.1.1.26). Catalysed by glyoxylate reductase: gyaR (KRH_00410).
(9) D-Glycerate <=> 3-Phospho-D-glycerate. Reaction R01514. No gene is listed for this step.
(10) From the product of step 7: Glycine <=> Ammonia. Reaction R01221 (gcvP, lpd, gcvT, gcvH), as in step 4 of module M00621.

Shikimate pathway, phosphoenolpyruvate + erythrose-4P => chorismate (module M00022, partly present)
(1) Phosphoenolpyruvate + D-Erythrose 4-phosphate <=> 2-Dehydro-3-deoxy-D-arabino-heptonate 7-phosphate. Phosphoenolpyruvate + D-Erythrose 4-phosphate + H2O <=> 2-Dehydro-3-deoxy-D-arabino-heptonate 7-phosphate + Orthophosphate (R01826, EC 2.5.1.54). Catalysed by 3-deoxy-7-phosphoheptulonate synthase: KRH_14980.
(2) 2-Dehydro-3-deoxy-D-arabino-heptonate 7-phosphate <=> 3-Dehydroquinate. 2-Dehydro-3-deoxy-D-arabino-heptonate 7-phosphate <=> 3-Dehydroquinate + Orthophosphate (R03083, EC 4.2.3.4). Catalysed by 3-dehydroquinate synthase: aroB (KRH_13400).
(3) 3-Dehydroquinate <=> 3-Dehydroshikimate. 3-Dehydroquinate <=> 3-Dehydroshikimate + H2O (R03084, EC 4.2.1.10). Catalysed by 3-dehydroquinate dehydratase II: aroQ (KRH_04550).
(4) 3-Dehydroshikimate <=> Shikimate. Reaction R02413. No gene is listed for this step.
(5) Shikimate <=> Shikimate 3-phosphate. ATP + Shikimate <=> ADP + Shikimate 3-phosphate (R02412, EC 2.7.1.71). Catalysed by shikimate kinase: aroK (KRH_13410).
(6) Shikimate 3-phosphate <=> 5-O-(1-Carboxyvinyl)-3-phosphoshikimate. Phosphoenolpyruvate + Shikimate 3-phosphate <=> Orthophosphate + 5-O-(1-Carboxyvinyl)-3-phosphoshikimate (R03460, EC 2.5.1.19). Catalysed by 3-phosphoshikimate 1-carboxyvinyltransferase: aroA (KRH_09400).
(7) 5-O-(1-Carboxyvinyl)-3-phosphoshikimate <=> Chorismate. 5-O-(1-Carboxyvinyl)-3-phosphoshikimate <=> Chorismate + Orthophosphate (R01714, EC 4.2.3.5). Catalysed by chorismate synthase: aroC (KRH_13420).

De novo pyrimidine biosynthesis, glutamine (+ PRPP) => UMP (module M00051, partly present)
(1) L-Glutamine <=> Carbamoyl phosphate. 2 ATP + L-Glutamine + HCO3- + H2O <=> 2 ADP + Orthophosphate + L-Glutamate + Carbamoyl phosphate (R00575, EC 6.3.5.5). Catalysed by carbamoyl-phosphate synthase large subunit: carB (KRH_13320); carbamoyl-phosphate synthase small subunit: carA (KRH_13330).
(2) Carbamoyl phosphate <=> N-Carbamoyl-L-aspartate. Carbamoyl phosphate + L-Aspartate <=> Orthophosphate + N-Carbamoyl-L-aspartate (R01397, EC 2.1.3.2). Catalysed by aspartate carbamoyltransferase catalytic subunit: pyrB (KRH_13360).
(3) N-Carbamoyl-L-aspartate <=> (S)-Dihydroorotate. (S)-Dihydroorotate + H2O <=> N-Carbamoyl-L-aspartate (R01993, EC 3.5.2.3). Catalysed by dihydroorotase: pyrC (KRH_13350).
(4) (S)-Dihydroorotate <=> Orotate. (S)-Dihydroorotate + Quinone <=> Orotate + Hydroquinone (R01868, EC 1.3.5.2). Catalysed by dihydroorotate dehydrogenase: pyrD (KRH_12900).
(5) Orotate + 5-Phospho-alpha-D-ribose 1-diphosphate <=> Orotidine 5'-phosphate. Orotidine 5'-phosphate + Diphosphate <=> Orotate + 5-Phospho-alpha-D-ribose 1-diphosphate (R01870, EC 2.4.2.10). Catalysed by orotate phosphoribosyltransferase: pyrE (KRH_01910).
(6) Orotidine 5'-phosphate <=> UMP. Orotidine 5'-phosphate <=> UMP + CO2 (R00965, EC 4.1.1.23). Catalysed by orotidine-5'-phosphate decarboxylase: pyrF (KRH_13310).

Phenylacetate degradation, phenylaxetate => acetyl-CoA/succinyl-CoA (module M00878, partly present)
(1) Phenylacetic acid <=> Phenylacetyl-CoA. ATP + Phenylacetic acid + CoA <=> AMP + Diphosphate + Phenylacetyl-CoA (R02539, EC 6.2.1.30). Catalysed by phenylacetate-CoA ligase: paaK (KRH_02170).
(2) Phenylacetyl-CoA <=> 2-(1,2-Epoxy-1,2-dihydrophenyl)acetyl-CoA. Phenylacetyl-CoA + Oxygen + NADPH + H+ <=> 2-(1,2-Epoxy-1,2-dihydrophenyl)acetyl-CoA + H2O + NADP+ (R09838, EC 1.14.13.149). Catalysed by ring-1,2-phenylacetyl-CoA epoxidase subunit PaaA: paaA (KRH_02150); ring-1,2-phenylacetyl-CoA epoxidase subunit PaaB: paaB (KRH_02140); ring-1,2-phenylacetyl-CoA epoxidase subunit PaaC: paaC (KRH_02130); ring-1,2-phenylacetyl-CoA epoxidase subunit PaaD: paaD (KRH_02120); ring-1,2-phenylacetyl-CoA epoxidase subunit PaaE: paaE (KRH_02110).
(3) 2-(1,2-Epoxy-1,2-dihydrophenyl)acetyl-CoA <=> 2-Oxepin-2(3H)-ylideneacetyl-CoA. Reaction R09837. No gene is listed for this step.
(4) 2-Oxepin-2(3H)-ylideneacetyl-CoA <=> 3-Oxo-5,6-dehydrosuberyl-CoA semialdehyde. 2-Oxepin-2(3H)-ylideneacetyl-CoA + H2O <=> 3-Oxo-5,6-dehydrosuberyl-CoA semialdehyde (R09836, EC 3.3.2.12). Catalysed by oxepin-CoA hydrolase / 3-oxo-5,6-dehydrosuberyl-CoA semialdehyde dehydrogenase: paaZ (KRH_02200).
(5) 3-Oxo-5,6-dehydrosuberyl-CoA semialdehyde <=> 3-Oxo-5,6-dehydrosuberyl-CoA. 3-Oxo-5,6-dehydrosuberyl-CoA semialdehyde + NADP+ + H2O <=> 3-Oxo-5,6-dehydrosuberyl-CoA + NADPH + H+ (R09820, EC 1.2.1.91). Catalysed by oxepin-CoA hydrolase / 3-oxo-5,6-dehydrosuberyl-CoA semialdehyde dehydrogenase: paaZ.
(6) 3-Oxo-5,6-dehydrosuberyl-CoA <=> 5-Carboxy-2-pentenoyl-CoA. Reaction R09839. No gene is listed for this step.
(7) 5-Carboxy-2-pentenoyl-CoA <=> (3S)-3-Hydroxyadipyl-CoA. 5-Carboxy-2-pentenoyl-CoA + H2O <=> (3S)-3-Hydroxyadipyl-CoA (R06942, EC 4.2.1.17). Catalysed by enoyl-CoA hydratase: echA (KRH_01700).
(8) (3S)-3-Hydroxyadipyl-CoA <=> 3-Oxoadipyl-CoA. (3S)-3-Hydroxyadipyl-CoA + NAD+ <=> 3-Oxoadipyl-CoA + NADH + H+ (R06941, EC 1.1.1.157). Catalysed by 3-hydroxybutyryl-CoA dehydrogenase: paaH (KRH_02280), KRH_05090, KRH_19580.
(9) 3-Oxoadipyl-CoA <=> Succinyl-CoA. Reaction R00829. No gene is listed for this step.

Purine degradation, xanthine => urea (module M00546, partly present)
(1) Xanthine <=> Urate. Reaction R02103 (xdhA, xdhB), as in step 7 of module M00958.
(2) Urate <=> 5-Hydroxyisourate. Urate + Oxygen + H2O <=> 5-Hydroxyisourate + Hydrogen peroxide (R02106, EC 1.7.3.3). Catalysed by urate oxidase: KRH_19780.
(3) 5-Hydroxyisourate <=> 5-Hydroxy-2-oxo-4-ureido-2,5-dihydro-1H-imidazole-5-carboxylate. 5-Hydroxyisourate + H2O <=> 5-Hydroxy-2-oxo-4-ureido-2,5-dihydro-1H-imidazole-5-carboxylate (R06601, EC 3.5.2.17). Catalysed by 5-hydroxyisourate hydrolase: KRH_19770.
(4) 5-Hydroxy-2-oxo-4-ureido-2,5-dihydro-1H-imidazole-5-carboxylate <=> (S)-Allantoin. 5-Hydroxy-2-oxo-4-ureido-2,5-dihydro-1H-imidazole-5-carboxylate <=> (S)-Allantoin + CO2 (R06604, EC 4.1.1.97). Catalysed by 2-oxo-4-hydroxy-4-carboxy-5-ureidoimidazoline decarboxylase: KRH_19760.
(5) (S)-Allantoin <=> Allantoate. (S)-Allantoin + H2O <=> Allantoate (R02425, EC 3.5.2.5). Catalysed by allantoinase: KRH_19890.
(6) Allantoate <=> Urea. Reaction R02422. No gene is listed for this step.

Trehalose biosynthesis, D-glucose-1P => trehalose (module M00565, partly present)
(1) D-Glucose 1-phosphate <=> ADP-glucose. ATP + D-Glucose 1-phosphate <=> Diphosphate + ADP-glucose (R00948, EC 2.7.7.27). Catalysed by glucose-1-phosphate adenylyltransferase: glgC (KRH_09330), glgC (KRH_12720).
(2) ADP-glucose <=> Amylose. Reaction R02421. No gene is listed for this step.
(3) Amylose <=> Starch (R02110, EC 2.4.1.18). Catalysed by 1,4-alpha-glucan branching enzyme: glgB (KRH_18630).
(4) Starch <=> Maltodextrin. Starch + n H2O <=> (n+1) Maltodextrin (R11261, EC 3.2.1.68). Catalysed by isoamylase: glgX (KRH_06550).
(5) Maltodextrin <=> 1-alpha-D-[(1->4)-alpha-D-Glucosyl](n-1)-alpha-D-glucopyranoside (R01824, EC 5.4.99.15). Catalysed by (1->4)-alpha-D-glucan 1-alpha-D-glucosylmutase: treY (KRH_06560).
(6) 1-alpha-D-[(1->4)-alpha-D-Glucosyl](n-1)-alpha-D-glucopyranoside <=> alpha,alpha-Trehalose. 1-alpha-D-[(1->4)-alpha-D-Glucosyl](n-1)-alpha-D-glucopyranoside + H2O <=> alpha,alpha-Trehalose + Maltodextrin (R11256, EC 3.2.1.141). Catalysed by maltooligosyltrehalose trehalohydrolase: treZ (KRH_06570).

Thiamine biosynthesis, prokaryotes, AIR (+ DXP/glycine) => TMP/TPP (module M00895, partly present)
(1) Sulfur-carrier protein <=> Adenylyl-[sulfur-carrier protein]. Reaction R07459. No gene is listed for this step.
(2) Adenylyl-[sulfur-carrier protein] <=> Thiocarboxy-[sulfur-carrier protein]. Reaction R07461. No gene is listed for this step.
(3) New starting compound: Glycine <=> Iminoglycine. Glycine + Oxygen <=> Iminoglycine + Hydrogen peroxide (R07463, EC 1.4.3.19). Catalysed by glycine oxidase: thiO (KRH_04420).
(4) 1-Deoxy-D-xylulose 5-phosphate + Iminoglycine + Thiocarboxy-[sulfur-carrier protein] <=> 2-[(2R,5Z)-2-Carboxy-4-methylthiazol-5(2H)-ylidene]ethyl phosphate. 1-Deoxy-D-xylulose 5-phosphate + Iminoglycine + Thiocarboxy-[sulfur-carrier protein] <=> 2-[(2R,5Z)-2-Carboxy-4-methylthiazol-5(2H)-ylidene]ethyl phosphate + Sulfur-carrier protein + 2 H2O (R10247, EC 2.8.1.10). Catalysed by thiazole synthase: thiG (KRH_04400).
(5) 2-[(2R,5Z)-2-Carboxy-4-methylthiazol-5(2H)-ylidene]ethyl phosphate <=> 2-(2-Carboxy-4-methylthiazol-5-yl)ethyl phosphate. Reaction R09977. No gene is listed for this step.
(6) New starting compound: Aminoimidazole ribotide <=> 4-Amino-2-methyl-5-(phosphooxymethyl)pyrimidine. Reaction R03472. No gene is listed for this step.
(7) 4-Amino-2-methyl-5-(phosphooxymethyl)pyrimidine <=> 4-Amino-5-hydroxymethyl-2-methylpyrimidine diphosphate. ATP + 4-Amino-2-methyl-5-(phosphooxymethyl)pyrimidine <=> ADP + 4-Amino-5-hydroxymethyl-2-methylpyrimidine diphosphate (R04509, EC 2.7.4.7). Catalysed by hydroxymethylpyrimidine/phosphomethylpyrimidine kinase: thiD (KRH_11290).
(8) 4-Amino-5-hydroxymethyl-2-methylpyrimidine diphosphate + 2-(2-Carboxy-4-methylthiazol-5-yl)ethyl phosphate <=> Thiamin monophosphate. 4-Amino-5-hydroxymethyl-2-methylpyrimidine diphosphate + 2-(2-Carboxy-4-methylthiazol-5-yl)ethyl phosphate <=> Thiamin monophosphate + Diphosphate + CO2 (R10712, EC 2.5.1.3). Catalysed by thiamine-phosphate pyrophosphorylase: thiE (KRH_04430).
(9) Thiamin monophosphate <=> Thiamin diphosphate. ATP + Thiamin monophosphate <=> ADP + Thiamin diphosphate (R00617, EC 2.7.4.16). Catalysed by thiamine-monophosphate kinase: thiL (KRH_10390).

Pantothenate biosynthesis, valine/L-aspartate => pantothenate (module M00119, partly present)
(1) L-Valine <=> 3-Methyl-2-oxobutanoic acid. Reaction R01214 (ilvE), as in step 5 of module M00019.
(2) 3-Methyl-2-oxobutanoic acid <=> 2-Dehydropantoate. 5,10-Methylenetetrahydrofolate + 3-Methyl-2-oxobutanoic acid + H2O <=> Tetrahydrofolate + 2-Dehydropantoate (R01226, EC 2.1.2.11). Catalysed by 3-methyl-2-oxobutanoate hydroxymethyltransferase: panB (KRH_10880).
(3) 2-Dehydropantoate <=> (R)-Pantoate. Reaction R02472. No gene is listed for this step.
(4) New starting compound: L-Aspartate <=> beta-Alanine. L-Aspartate <=> beta-Alanine + CO2 (R00489, EC 4.1.1.11). Catalysed by aspartate 1-decarboxylase: panD (KRH_03780).
(5) (R)-Pantoate + beta-Alanine <=> Pantothenate. ATP + (R)-Pantoate + beta-Alanine <=> AMP + Diphosphate + Pantothenate (R02473, EC 6.3.2.1). Catalysed by pantoate--beta-alanine ligase: panC (KRH_19190).

Fatty acid biosynthesis, initiation (module M00082, partly present)
(1) Acetyl-CoA <=> Malonyl-CoA. ATP + Acetyl-CoA + HCO3- <=> ADP + Orthophosphate + Malonyl-CoA (R00742, EC 6.4.1.2). Catalysed by acetyl-CoA/propionyl-CoA/long-chain acyl-CoA carboxylase, biotin carboxylase, biotin carboxyl carrier protein: accA (KRH_16980), accA (KRH_21140).
(2) Malonyl-CoA <=> Malonyl-[acyl-carrier protein]. Malonyl-CoA + Acyl-carrier protein <=> CoA + Malonyl-[acyl-carrier protein] (R01626, EC 2.3.1.39). Catalysed by [acyl-carrier-protein] S-malonyltransferase: fabD (KRH_10790).
(3) From the substrate of step 1: Acetyl-CoA <=> Acetyl-[acyl-carrier protein]. Reaction R01624. No gene is listed for this step.
(4) Acetyl-[acyl-carrier protein] + Malonyl-[acyl-carrier protein] <=> Acetoacetyl-[acp]. Acetyl-[acyl-carrier protein] + Malonyl-[acyl-carrier protein] <=> Acetoacetyl-[acp] + CO2 + Acyl-carrier protein (R04355, EC 2.3.1.179). Catalysed by 3-oxoacyl-[acyl-carrier-protein] synthase II: fabF (KRH_10760).
Alternative to steps 3-4: Acetyl-CoA + Malonyl-[acyl-carrier protein] <=> Acetoacetyl-[acp]. Acetyl-CoA + Malonyl-[acyl-carrier protein] <=> Acetoacetyl-[acp] + CoA + CO2 (R10707, EC 2.3.1.180). Catalysed by 3-oxoacyl-[acyl-carrier-protein] synthase III: fabH (KRH_10780).

Betaine degradation, bacteria, betaine => pyruvate (module M00975, partly present)
(1) Betaine <=> N,N-Dimethylglycine. Reaction R13016. No gene is listed for this step.
(2) N,N-Dimethylglycine <=> Sarcosine. Reaction R01564 or R01565 or R13028. No gene is listed for this step.
(3) Sarcosine <=> Glycine. Sarcosine + H2O + Oxygen <=> Glycine + Formaldehyde + Hydrogen peroxide (R00610, EC 1.5.3.1). Catalysed by sarcosine oxidase, subunit alpha: soxA (KRH_21460); sarcosine oxidase, subunit beta: soxB (KRH_21440); sarcosine oxidase, subunit delta: soxD (KRH_21450); sarcosine oxidase, subunit gamma: soxG (KRH_21470). Alternatively: Sarcosine + Tetrahydrofolate + Oxygen <=> Glycine + 5,10-Methylenetetrahydrofolate + Hydrogen peroxide (R12967, EC 1.5.3.24). Catalysed by sarcosine oxidase, subunit alpha: soxA; sarcosine oxidase, subunit beta: soxB; sarcosine oxidase, subunit delta: soxD; sarcosine oxidase, subunit gamma: soxG.
(4) Glycine <=> L-Serine. Reaction R00945 (glyA), as in step 6 of module M00532.
(5) L-Serine <=> Pyruvate. L-Serine <=> Pyruvate + Ammonia (R00220, EC 4.3.1.17, 4.3.1.19). Catalysed by L-serine dehydratase: sdaA (KRH_00620); threonine dehydratase: KRH_17730.

Phenylalanine biosynthesis, chorismate => phenylpyruvate => phenylalanine (module M00024, partly present)
(1) Chorismate <=> Prephenate (R01715, EC 5.4.99.5). Catalysed by chorismate mutase: KRH_08780.
(2) Prephenate <=> Phenylpyruvate. Prephenate <=> Phenylpyruvate + H2O + CO2 (R01373, EC 4.2.1.51). Catalysed by prephenate dehydratase: pheA (KRH_19410).
(3) Phenylpyruvate <=> L-Phenylalanine. L-Phenylalanine + 2-Oxoglutarate <=> Phenylpyruvate + L-Glutamate (R00694, EC 2.6.1.1, 2.6.1.9). Catalysed by aspartate aminotransferase: KRH_05820; histidinol-phosphate aminotransferase: aroT, hisC.

Tyrosine biosynthesis, chorismate => HPP => tyrosine (module M00025, partly present)
(1) Chorismate <=> Prephenate. Reaction R01715 (KRH_08780), as in step 1 of module M00024.
(2) Prephenate <=> 3-(4-Hydroxyphenyl)pyruvate. Prephenate + NAD+ <=> 3-(4-Hydroxyphenyl)pyruvate + CO2 + NADH + H+ (R01728, EC 1.3.1.12). Catalysed by prephenate dehydrogenase: tyrA (KRH_15220).
(3) 3-(4-Hydroxyphenyl)pyruvate <=> L-Tyrosine. L-Tyrosine + 2-Oxoglutarate <=> 3-(4-Hydroxyphenyl)pyruvate + L-Glutamate (R00734, EC 2.6.1.1, 2.6.1.9). Catalysed by aspartate aminotransferase: KRH_05820; histidinol-phosphate aminotransferase: aroT, hisC.

GABA (gamma-Aminobutyrate) shunt (module M00027, partly present)
(1) L-Glutamate <=> 4-Aminobutanoate. Reaction R00261. No gene is listed for this step.
(2) 4-Aminobutanoate <=> Succinate semialdehyde. 4-Aminobutanoate + 2-Oxoglutarate <=> Succinate semialdehyde + L-Glutamate (R01648, EC 2.6.1.19). Catalysed by 4-aminobutyrate aminotransferase / (S)-3-amino-2-methylpropionate transaminase / 5-aminovalerate transaminase: gabT (KRH_19490).
(3) Succinate semialdehyde <=> Succinate. Succinate semialdehyde + NAD+ + H2O <=> Succinate + NADH + H+ (R00713, EC 1.2.1.16). Catalysed by succinate-semialdehyde dehydrogenase / glutarate-semialdehyde dehydrogenase: KRH_19470, gabD (KRH_19480), KRH_21630. Alternatively: Succinate semialdehyde + NADP+ + H2O <=> Succinate + NADPH + H+ (R00714, EC 1.2.1.16, 1.2.1.79). Catalysed by succinate-semialdehyde dehydrogenase / glutarate-semialdehyde dehydrogenase: KRH_19470, gabD, KRH_21630.

C1-unit interconversion, prokaryotes (module M00140, partly present)
(1) Tetrahydrofolate <=> 5,10-Methylenetetrahydrofolate. Reaction R00945 (glyA), as in step 6 of module M00532.
(2) 5,10-Methylenetetrahydrofolate <=> 5,10-Methenyltetrahydrofolate. 5,10-Methylenetetrahydrofolate + NADP+ <=> 5,10-Methenyltetrahydrofolate + NADPH (R01220, EC 1.5.1.5). Catalysed by methylenetetrahydrofolate dehydrogenase (NADP+) / methenyltetrahydrofolate cyclohydrolase: folD (KRH_17990).
(3) 5,10-Methenyltetrahydrofolate <=> 10-Formyltetrahydrofolate. 5,10-Methenyltetrahydrofolate + H2O <=> 10-Formyltetrahydrofolate + H+ (R01655, EC 3.5.4.9). Catalysed by methylenetetrahydrofolate dehydrogenase (NADP+) / methenyltetrahydrofolate cyclohydrolase: folD.
(4) 10-Formyltetrahydrofolate <=> Tetrahydrofolate. Reaction R00943. No gene is listed for this step.

Assimilatory sulfate reduction, sulfate => H2S (module M00176, partly present)
(1) Sulfate <=> Adenylyl sulfate. ATP + Sulfate <=> Diphosphate + Adenylyl sulfate (R00529, EC 2.7.7.4). Catalysed by sulfate adenylyltransferase subunit 1: cysN (KRH_05380); sulfate adenylyltransferase subunit 2: cysD (KRH_05370).
(2) Adenylyl sulfate <=> 3'-Phosphoadenylyl sulfate. Reaction R00509. No gene is listed for this step.
(3) 3'-Phosphoadenylyl sulfate <=> Sulfite. Thioredoxin + 3'-Phosphoadenylyl sulfate <=> Thioredoxin disulfide + Sulfite + Adenosine 3',5'-bisphosphate (R02021, EC 1.8.4.8). Catalysed by phosphoadenosine phosphosulfate reductase: cysH (KRH_05360).
(4) Sulfite <=> Hydrogen sulfide. Hydrogen sulfide + 6 Oxidized ferredoxin + 3 H2O <=> Sulfite + 6 Reduced ferredoxin + 6 H+ (R00859, EC 1.8.7.1). Catalysed by sulfite reductase (ferredoxin): sirA (KRH_05350).

Isoleucine biosynthesis, pyruvate => 2-oxobutanoate (module M00535, partly present)
(1) Pyruvate <=> (R)-2-Methylmalate. Reaction R07399. No gene is listed for this step.
(2) (R)-2-Methylmalate <=> 2-Methylmaleate. (R)-2-Methylmalate <=> 2-Methylmaleate + H2O (R03896, EC 4.2.1.35). Catalysed by 3-isopropylmalate/(R)-2-methylmalate dehydratase large subunit: leuC; 3-isopropylmalate/(R)-2-methylmalate dehydratase small subunit: leuD.
(3) 2-Methylmaleate <=> D-erythro-3-Methylmalate. 2-Methylmaleate + H2O <=> D-erythro-3-Methylmalate (R03898, EC 4.2.1.35). Catalysed by 3-isopropylmalate/(R)-2-methylmalate dehydratase large subunit: leuC; 3-isopropylmalate/(R)-2-methylmalate dehydratase small subunit: leuD.
(4) D-erythro-3-Methylmalate <=> 2-Oxobutanoate. 2-Oxobutanoate + CO2 + NADH + H+ <=> D-erythro-3-Methylmalate + NAD+ (R00994, EC 1.1.1.85). Catalysed by 3-isopropylmalate dehydrogenase: leuB.

dTDP-L-Rha biosynthesis, Glc-1P => dTDP-L-Rha (module M00793, partly present)
(1) D-Glucose 1-phosphate <=> dTDP-glucose. Reaction R02328. No gene is listed for this step.
(2) dTDP-glucose <=> dTDP-4-oxo-6-deoxy-D-glucose. dTDP-glucose <=> dTDP-4-oxo-6-deoxy-D-glucose + H2O (R06513, EC 4.2.1.46). Catalysed by dTDP-glucose 4,6-dehydratase: rmlB (KRH_17050).
(3) dTDP-4-oxo-6-deoxy-D-glucose <=> dTDP-4-dehydro-beta-L-rhamnose (R06514, EC 5.1.3.13). Catalysed by dTDP-4-dehydrorhamnose 3,5-epimerase: rmlC (KRH_17040); dTDP-4-dehydrorhamnose 3,5-epimerase/reductase: rmlD (KRH_17030).
(4) dTDP-4-dehydro-beta-L-rhamnose <=> dTDP-L-rhamnose. dTDP-L-rhamnose + NADP+ <=> dTDP-4-dehydro-beta-L-rhamnose + NADPH + H+ (R02777, EC 1.1.1.133). Catalysed by dTDP-4-dehydrorhamnose 3,5-epimerase/reductase: rmlD.

Thiamine salvage pathway, HMP/HET => TMP (module M00899, partly present)
(1) 5-(2-Hydroxyethyl)-4-methylthiazole <=> 4-Methyl-5-(2-phosphooxyethyl)thiazole. Reaction R04448. No gene is listed for this step.
(2) New starting compound: 4-Amino-5-hydroxymethyl-2-methylpyrimidine <=> 4-Amino-2-methyl-5-(phosphooxymethyl)pyrimidine. ATP + 4-Amino-5-hydroxymethyl-2-methylpyrimidine <=> ADP + 4-Amino-2-methyl-5-(phosphooxymethyl)pyrimidine (R03471, EC 2.7.1.49). Catalysed by hydroxymethylpyrimidine/phosphomethylpyrimidine kinase: thiD.
(3) 4-Amino-2-methyl-5-(phosphooxymethyl)pyrimidine <=> 4-Amino-5-hydroxymethyl-2-methylpyrimidine diphosphate. Reaction R04509 (thiD), as in step 7 of module M00895.
(4) 4-Amino-5-hydroxymethyl-2-methylpyrimidine diphosphate + 4-Methyl-5-(2-phosphooxyethyl)thiazole <=> Thiamin monophosphate. 4-Amino-5-hydroxymethyl-2-methylpyrimidine diphosphate + 4-Methyl-5-(2-phosphooxyethyl)thiazole <=> Diphosphate + Thiamin monophosphate (R03223, EC 2.5.1.3). Catalysed by thiamine-phosphate pyrophosphorylase: thiE.

Galactofuranan biosynthesis, decaprenyl phosphate + UDP-GlcNAc (+ dTDP-Rha/UDP-Galf) => GL-5 (module M00888, partly present)
(1) Decaprenol phosphate + UDP-N-acetyl-D-glucosamine <=> GlcNAc-pyrophosphoryldecaprenol. Reaction R12075. No gene is listed for this step.
(2) GlcNAc-pyrophosphoryldecaprenol + dTDP-L-rhamnose <=> Rhamnosyl-N-acetyl-glucosaminyl-decaprenyl diphosphate. Reaction R12077. No gene is listed for this step.
(3) Rhamnosyl-N-acetyl-glucosaminyl-decaprenyl diphosphate + UDP-alpha-D-galactofuranose <=> Glycolipid 3. UDP-alpha-D-galactofuranose + Rhamnosyl-N-acetyl-glucosaminyl-decaprenyl diphosphate <=> UDP + Glycolipid 3 (R12078, EC 2.4.1.287). Catalysed by rhamnopyranosyl-N-acetylglucosaminyl-diphospho-decaprenol beta-1,3/1,4-galactofuranosyltransferase: glfT (KRH_09720).
(4) Glycolipid 3 <=> Glycolipid 4. UDP-alpha-D-galactofuranose + Glycolipid 3 <=> UDP + Glycolipid 4 (R12079, EC 2.4.1.287). Catalysed by rhamnopyranosyl-N-acetylglucosaminyl-diphospho-decaprenol beta-1,3/1,4-galactofuranosyltransferase: glfT.
(5) Glycolipid 4 <=> Glycolipid 5. UDP-alpha-D-galactofuranose + Glycolipid 4 <=> UDP + Glycolipid 5 (R12080, EC 2.4.1.288). Catalysed by galactofuranosylgalactofuranosylrhamnosyl-N-acetylglucosaminyl-diphospho-decaprenol beta-1,5/1,6-galactofuranosyltransferase: glfT (KRH_08980).

Further reactions
Acetoacetyl-[acp] <=> (3R)-3-Hydroxybutanoyl-[acyl-carrier protein]. (3R)-3-Hydroxybutanoyl-[acyl-carrier protein] + NADP+ <=> Acetoacetyl-[acp] + NADPH + H+ (R04533, EC 1.1.1.100). Catalysed by 3-oxoacyl-[acyl-carrier protein] reductase: KRH_01670, fabG (KRH_12400), KRH_16750.
Butyryl-[acp] + Malonyl-[acyl-carrier protein] <=> 3-Oxohexanoyl-[acp]. Butyryl-[acp] + Malonyl-[acyl-carrier protein] <=> 3-Oxohexanoyl-[acp] + CO2 + Acyl-carrier protein (R04952, EC 2.3.1.179). Catalysed by 3-oxoacyl-[acyl-carrier-protein] synthase II: fabF.
3-Oxohexanoyl-[acp] <=> (3R)-3-Hydroxyhexanoyl-[acyl-carrier protein]. (3R)-3-Hydroxyhexanoyl-[acyl-carrier protein] + NADP+ <=> 3-Oxohexanoyl-[acp] + NADPH + H+ (R04953, EC 1.1.1.100). Catalysed by 3-oxoacyl-[acyl-carrier protein] reductase: KRH_01670, fabG, KRH_16750.
Hexanoyl-[acp] + Malonyl-[acyl-carrier protein] <=> 3-Oxooctanoyl-[acp]. Hexanoyl-[acp] + Malonyl-[acyl-carrier protein] <=> 3-Oxooctanoyl-[acp] + CO2 + Acyl-carrier protein (R04957, EC 2.3.1.179). Catalysed by 3-oxoacyl-[acyl-carrier-protein] synthase II: fabF.
3-Oxooctanoyl-[acp] <=> (3R)-3-Hydroxyoctanoyl-[acyl-carrier protein]. (3R)-3-Hydroxyoctanoyl-[acyl-carrier protein] + NADP+ <=> 3-Oxooctanoyl-[acp] + NADPH + H+ (R04536, EC 1.1.1.100). Catalysed by 3-oxoacyl-[acyl-carrier protein] reductase: KRH_01670, fabG, KRH_16750.
Octanoyl-[acp] + Malonyl-[acyl-carrier protein] <=> 3-Oxodecanoyl-[acp]. Octanoyl-[acp] + Malonyl-[acyl-carrier protein] <=> 3-Oxodecanoyl-[acp] + CO2 + Acyl-carrier protein (R04960, EC 2.3.1.179). Catalysed by 3-oxoacyl-[acyl-carrier-protein] synthase II: fabF.
3-Oxodecanoyl-[acp] <=> (3R)-3-Hydroxydecanoyl-[acyl-carrier protein]. (3R)-3-Hydroxydecanoyl-[acyl-carrier protein] + NADP+ <=> 3-Oxodecanoyl-[acp] + NADPH (R04534, EC 1.1.1.100). Catalysed by 3-oxoacyl-[acyl-carrier protein] reductase: KRH_01670, fabG, KRH_16750.
Decanoyl-[acp] + Malonyl-[acyl-carrier protein] <=> 3-Oxododecanoyl-[acp]. Decanoyl-[acp] + Malonyl-[acyl-carrier protein] <=> 3-Oxododecanoyl-[acp] + CO2 + Acyl-carrier protein (R04963, EC 2.3.1.179). Catalysed by 3-oxoacyl-[acyl-carrier-protein] synthase II: fabF.
3-Oxododecanoyl-[acp] <=> (3R)-3-Hydroxydodecanoyl-[acyl-carrier protein]. (3R)-3-Hydroxydodecanoyl-[acyl-carrier protein] + NADP+ <=> 3-Oxododecanoyl-[acp] + NADPH + H+ (R04964, EC 1.1.1.100). Catalysed by 3-oxoacyl-[acyl-carrier protein] reductase: KRH_01670, fabG, KRH_16750.
Dodecanoyl-[acyl-carrier protein] + Malonyl-[acyl-carrier protein] <=> 3-Oxotetradecanoyl-[acp]. Dodecanoyl-[acyl-carrier protein] + Malonyl-[acyl-carrier protein] <=> 3-Oxotetradecanoyl-[acp] + CO2 + Acyl-carrier protein (R04726, EC 2.3.1.179). Catalysed by 3-oxoacyl-[acyl-carrier-protein] synthase II: fabF.
3-Oxotetradecanoyl-[acp] <=> (3R)-3-Hydroxytetradecanoyl-[acyl-carrier protein]. (3R)-3-Hydroxytetradecanoyl-[acyl-carrier protein] + NADP+ <=> 3-Oxotetradecanoyl-[acp] + NADPH + H+ (R04566, EC 1.1.1.100). Catalysed by 3-oxoacyl-[acyl-carrier protein] reductase: KRH_01670, fabG, KRH_16750.
